L-lysine biosynthesis I in an organism or community that the file does not name
Subsystem of 4_Group3_ENRICHMENT (AuReMe/MeneVal), a genome-scale metabolic model of an organism or community that the file does not name. It holds 9 reactions and 16 genes.
The model file names no subsystems; reactions are grouped by the subsystem or pathway that their identifiers have in BiGG, VMH, KEGG or MetaCyc, so a group may be only a fragment of its pathway.

1. Aspartate-semialdehyde dehydrogenase
   NADP+ + L-aspartate 4-semialdehyde + phosphate <-> L-aspartyl-4-phosphate + NADPH + H+  (cytosol)
   Genes: (c2864) or (c4220)

2. Lysine-sensitive aspartokinase III
   ATP + L-aspartate -> ADP + L-aspartyl-4-phosphate  (cytosol)
   Genes: (c4990) or (c0003) or (c4893) or (c2986)

3. Dihydrodipicolinate synthase
   pyruvate + L-aspartate 4-semialdehyde -> H2O + H+ + (2S,4S)-4-hydroxy-2,3,4,5-tetrahydrodipicolinate  (cytosol)
   Genes: (c0761) or (c3006)

4. Dihydrodipicolinate reductase
   (2S,4S)-4-hydroxy-2,3,4,5-tetrahydrodipicolinate + NAD(P)H + H+ -> NAD(P)+ + (S)-2,3,4,5-tetrahydrodipicolinate + H2O  (cytosol)
   Genes: c0037

5. 2,3,4,5-tetrahydropyridine-2,6-dicarboxylate N-succinyltransferase
   H2O + succinyl-CoA + (S)-2,3,4,5-tetrahydrodipicolinate -> CoA + N-succinyl-2-amino-6-ketopimelate  (cytosol)
   Genes: c0201

6. N-Succinyl-L-2,6-diaminoheptanedioate:2-ocoglytarate
   N-succinyl-2-amino-6-ketopimelate + L-glutamate -> N-succinyl-L,L-2,6-diaminopimelate + 2-oxoglutarate  (cytosol)
   Genes: (c2148) or (c4134)

7. Succinyl-diaminopimelate desuccinylase
   N-succinyl-L,L-2,6-diaminopimelate + H2O -> succinate + L,L-diaminopimelate  (cytosol)
   Genes: (c2999) or (c3450)

8. Diaminopimelate epimerase
   L,L-diaminopimelate <-> meso-diaminopimelate  (cytosol)
   Genes: c4730

9. Diaminopimelate decarboxylase
   meso-diaminopimelate + H+ -> CO2 + L-lysine  (cytosol)
   Genes: c3435

Genes: c2864, c4220, c4990, c0003, c4893, c2986, c3435, c4730, c0761, c3006, c0037, c2999, c3450, c2148, c4134, c0201